Histidine metabolism in an organism or community that the file does not name
Subsystem of 895 (emmaatlls/git_repository_emma), a genome-scale metabolic model of an organism or community that the file does not name. It holds 11 reactions and 10 genes.
The model file names no subsystems; reactions are grouped by the subsystem or pathway that their identifiers have in BiGG, VMH, KEGG or MetaCyc, so a group may be only a fragment of its pathway.

1. Histidinol-phosphatase, EC 3.1.3.15
   H2O + L-Histidinol phosphate => L-Histidinol + Phosphate  (cytosol)
   Genes: OKGECE_00823

2. Histidinol dehydrogenase, cytosol, EC 1.1.1.23
   H2O + L-Histidinol + 2 NAD+ => 3 H+ + L-Histidine + 2 NADH  (cytosol)
   Genes: OKGECE_03562

3. Histidinol dehydrogenase, EC 1.1.1.23
   H2O + L-Histidinol + 2 NAD+ => 3 H+ + L-Histidine + 2 NADH  (cytosol)
   Genes: OKGECE_03562

4. N Formyl L glutamate amidohydrolase
   N-Formyl-L-glutamate + H2O => Formate + L-Glutamate + H+  (cytosol)
   Genes: OKGECE_03528

5. Phosphoribosylpyrophosphate synthetase, EC 2.7.6.1
   ATP + Alpha-D-Ribose 5-phosphate <=> AMP + H+ + 5-Phospho-alpha-D-ribose 1-diphosphate  (cytosol)
   Genes: OKGECE_02958

6. ATP phosphoribosyltransferase, EC 2.4.2.17
   ATP + 5-Phospho-alpha-D-ribose 1-diphosphate => Diphosphate + 1-(5-Phosphoribosyl)-ATP  (cytosol)
   Genes: OKGECE_03563

7. Phosphoribosyl-ATP pyrophosphatase, EC 3.6.1.31
   H2O + 1-(5-Phosphoribosyl)-ATP => H+ + Diphosphate + 1-(5-Phosphoribosyl)-AMP  (cytosol)
   Genes: OKGECE_00819

8. Phosphoribosyl-AMP cyclohydrolase, EC 3.5.4.19
   H2O + 1-(5-Phosphoribosyl)-AMP => 1-(5-Phosphoribosyl)-5-[(5-phosphoribosylamino)methylideneamino]imidazole-4-carboxamide  (cytosol)
   Genes: OKGECE_00819 or OKGECE_01139

9. 1-(5-phosphoribosyl)-5-[(5-phosphoribosylamino)methylideneamino)imidazole-4-carboxamide isomerase, EC 5.3.1.16
   1-(5-Phosphoribosyl)-5-[(5-phosphoribosylamino)methylideneamino]imidazole-4-carboxamide <=> 5-[(5-phospho-1-deoxyribulos-1-ylamino)methylideneamino]-1-(5-phosphoribosyl)imidazole-4-carboxamide  (cytosol)
   Genes: OKGECE_00821

10. Imidazole-glycerol-3-phosphate synthase, EC 2.4.2.-, 4.1.3.-
   L-Glutamine + 5-[(5-phospho-1-deoxyribulos-1-ylamino)methylideneamino]-1-(5-phosphoribosyl)imidazole-4-carboxamide => 5-Amino-1-(5-Phospho-D-ribosyl)imidazole-4-carboxamide + D-erythro-1-(Imidazol-4-yl)glycerol 3-phosphate + L-Glutamate + H+  (cytosol)
   Genes: OKGECE_00820 or OKGECE_00822 or (OKGECE_00820 and OKGECE_00822)

11. Imidazoleglycerol-phosphate dehydratase, EC 4.2.1.19
   D-erythro-1-(Imidazol-4-yl)glycerol 3-phosphate => H2O + 3-(Imidazol-4-yl)-2-oxopropyl phosphate  (cytosol)
   Genes: OKGECE_00823

Genes: OKGECE_03563, OKGECE_03562, OKGECE_00823, OKGECE_00820, OKGECE_00822, OKGECE_03528, OKGECE_00819, OKGECE_01139, OKGECE_00821, OKGECE_02958